CoA synthesis in Neisseria mucosa ATCC 25996
Subsystem of AGORA 1.03 Neisseria mucosa ATCC 25996, a genome-scale metabolic model of Neisseria mucosa ATCC 25996. It holds 11 reactions and 12 genes.

reaction | equation | compartment | EC | gene rule | PMID
acyl-carrier protein synthase | apoprotein + Coenzyme A => acyl carrier protein + proton + adenosine 3,5-bismonophosphate(4-) | cytosol | 2.7.8.7 | g.2185.peg.1947 | -
2 dehydropantoate formaldehyde lyase 3 methyl 2 oxobutanoate forming | 2-Dehydropantoate <=> 3-methyl-2-oxobutanoate + formaldehyde | cytosol | - | g.2185.peg.2175 | -
3-methyl-2-oxobutanoate hydroxymethyltransferase | 3-methyl-2-oxobutanoate + Water + 5,10-Methylenetetrahydrofolate => 2-Dehydropantoate + 5,6,7,8-Tetrahydrofolate | cytosol | 2.1.2.11 | 546266.6.peg.900 | -
2 dehydropantoate 2 reductase | 2-Dehydropantoate + proton + Nicotinamide adenine dinucleotide phosphate - reduced <=> Nicotinamide adenine dinucleotide phosphate + (R)-Pantoate | cytosol | - | g.2185.peg.1930 | -
pantothenate synthase | beta-alanine + ATP + (R)-Pantoate => AMP + proton + (R)-Pantothenate + Diphosphate | cytosol | 6.3.2.1 | 546266.6.peg.898 | -
Pantothenate Kinase | ATP + (R)-Pantothenate => D-4-Phosphopantothenate + ADP + proton | cytosol | 2.7.1.33 | 546266.6.peg.2155 | -
Phosphopantothenate-Cysteine Ligase | D-4-Phosphopantothenate + ATP + L-cysteine => N-((R)-4-Phosphopantothenoyl)-L-cysteine + AMP + proton + Diphosphate | cytosol | 6.3.2, 6.3.2.5 | 546266.6.peg.281 or 546266.6.peg.282 | -
Phosphopantothenoylcysteine Decarboxylase | N-((R)-4-Phosphopantothenoyl)-L-cysteine + proton => carbon dioxide + Pantetheine 4-phosphate | cytosol | 4.1.1.36 | 546266.6.peg.281 or 546266.6.peg.282 | -
Phosphopantetheine Adenylyltransferase (Ec 2.7.7.3) | ATP + proton + Pantetheine 4-phosphate => Dephospho-CoA + Diphosphate | cytosol | - | 546266.6.peg.523 | -
Dephospho Coenzyme A Kinase | ATP + Dephospho-CoA => ADP + Coenzyme A + proton | cytosol | 2.7.1.24 | 546266.6.peg.303 | -
(R)-4-Phosphopantothenate:L-Cysteine Ligase Ec:6.3.2.5 | D-4-Phosphopantothenate + CTP + L-cysteine => N-((R)-4-Phosphopantothenoyl)-L-cysteine + CMP + proton + Diphosphate | cytosol | - | g.2185.peg.1671 or g.2185.peg.1230 | -

Genes: g.2185.peg.2175, g.2185.peg.1947, 546266.6.peg.303, g.2185.peg.1930, 546266.6.peg.900, 546266.6.peg.898, 546266.6.peg.2155, 546266.6.peg.281, 546266.6.peg.282, 546266.6.peg.523, g.2185.peg.1671, g.2185.peg.1230